NeL2_transposed_filled_constrained (YahyaFarooqi/AntiGEM): Amino acids and related molecules
Organism: Bacillus subtilis subsp. subtilis str. 168
9 reactions and 10 genes.
The model file names no subsystems; reactions are grouped by the subsystem or pathway that their identifiers have in BiGG, VMH, KEGG or MetaCyc, so a group may be only a fragment of its pathway.

1. Tetrahydrodipicolinate acetyltransferase, EC 2.3.1.-, 2.3.1.89
   Acetyl-CoA + H2O + 2,3,4,5-Tetrahydrodipicolinate => N Acetyl L 2 amino 6 oxopimelate + Coenzyme A  (cytosol)
   Genes: dapH

2. Acetyl L L diaminopimelate aminotransferase
   N Acetyl L 2 amino 6 oxopimelate + L-Glutamate => N6 Acetyl LL 2 6 diaminopimelate + 2-Oxoglutarate  (cytosol)
   Genes: dapX

3. N6 acetyl LL 2 6 diaminoheptanedioate amidohydrolase
   N6 Acetyl LL 2 6 diaminopimelate + H2O => LL-2,6-Diaminoheptanedioate + Acetate  (cytosol)
   Genes: dapI

4. Imidazole glycerol 3 phosphate synthase, EC 4.1.3.-, 2.4.2.-
   L-Glutamine + 5-[(5-phospho-1-deoxyribulos-1-ylamino)methylideneamino]-1-(5-phosphoribosyl)imidazole-4-carboxamide => 5-Amino-1-(5-Phospho-D-ribosyl)imidazole-4-carboxamide + D-erythro-1-(Imidazol-4-yl)glycerol 3-phosphate + L-Glutamate + 2 H+  (cytosol)
   Genes: hisF

5. Imidazoleglycerol phosphate dehydratase, EC 4.2.1.19
   D-erythro-1-(Imidazol-4-yl)glycerol 3-phosphate + H+ => H2O + 3-(Imidazol-4-yl)-2-oxopropyl phosphate  (cytosol)
   Genes: hisB

6. Histidinol phosphate transaminase, EC 2.6.1.9
   L-Glutamate + 3-(Imidazol-4-yl)-2-oxopropyl phosphate => 2-Oxoglutarate + H+ + L-Histidinol phosphate  (cytosol)
   Genes: hisH or hisC

7. Ornithine transacetylase, EC 2.3.1.35
   N2-Acetyl-L-ornithine + L-Glutamate => N-Acetyl-L-glutamate + L Ornithine  (cytosol)
   Genes: argJ

8. Ornithine carbamoyltransferase, EC 2.1.3.3
   Carbamoyl phosphate + L Ornithine => L-Citrulline + H+ + Phosphate  (cytosol)
   Genes: argF

9. Phosphoribosyl AMP cyclohydrolase, EC 3.5.4.19
   H2O + H+ + 1-(5-Phosphoribosyl)-AMP => 1-(5-Phosphoribosyl)-5-[(5-phosphoribosylamino)methylideneamino]imidazole-4-carboxamide  (cytosol)
   Genes: hisIE

Genes: dapH, dapX, dapI, hisH, hisC, hisF, hisB, argJ, argF, hisIE